CD196_heme (qBioTurin/EpiCell_CDifficile): Reactions with no subsystem
Organism: Clostridioides difficile CD196
8 reactions and 16 genes.

1. apolipoprotein N acyl transferase
   Water + 2,3,4,5-Tetrahydrodipicolinate + Acetyl-CoA <-> Coenzyme A + N Acetyl L 2 amino 6 oxopimelate  (cytosol)
   Genes: 645462.11.peg.3237

2. 2-oxoglutarate synthase (rev)
   carbon dioxide + Reduced ferredoxin + Succinyl-CoA <-> proton + 2-Oxoglutarate + Coenzyme A + Oxidized ferredoxin  (cytosol)
   Genes: (645462.11.peg.131 and 645462.11.peg.132 and 645462.11.peg.133) or (645462.11.peg.2189 and 645462.11.peg.2190 and 645462.11.peg.2191) or (645462.11.peg.2418 and 645462.11.peg.2419 and 645462.11.peg.2420)

3. Stearoyl-glycerol-3-phosphate O-acyltransferase
   Stearoyl-CoA (n-C18:0CoA) + Glycerol 3-phosphate -> Coenzyme A + 1-octadecanoyl-sn-glycerol 3-phosphate  (cytosol)
   Genes: 645462.11.peg.2628 and 645462.11.peg.1088

4. ATP:(R)-glycerate 3-phosphotransferase Glycine, serine and threonine metabolism EC:2.7.1.31
   ATP + D-glycerate -> proton + ADP + 3-Phospho-D-glycerate  (cytosol)
   Genes: 645462.11.peg.3043

5. Formamidopyrimidine nucleoside triphosphate 7,8-8,9-dihydrolase Folate biosynthesis EC:3.5.4.16
   Water + Formamidopyrimidine nucleoside triphosphate -> proton + Formate + 2,5-Diaminopyrimidine nucleoside triphosphate  (cytosol)
   Genes: 645462.11.peg.1381

6. biomass205
   0.0079397 Nicotinamide adenine dinucleotide + 0.0079397 Nicotinamide adenine dinucleotide phosphate + 37.16 Water + 0.26101 L-glutamate(1-) + 0.0079397 acyl carrier protein + 0.0079397 Coenzyme A + 0.0079397 Flavin adenine dinucleotide oxidized + 0.40933 Glycine + 41.2914 ATP + 0.042403 GTP + 0.0079397 Thiamine diphosphate + 0.26101 L-glutamine + 0.013437 dTTP + 0.026124 CTP + 0.013437 dATP + 0.013437 dCTP + 0.013437 dGTP + 0.0079397 S-Adenosyl-L-methionine + 0.0079397 Adenosylcobalamin + 0.14833 L-aspartate(1-) + 0.26756 L-alanine + 0.0079397 Putrescine + 0.0079397 10-Formyltetrahydrofolate + 0.0079397 5,6,7,8-Tetrahydrofolate + 0.081948 L-histidine + 0.34746 L-leucine + 0.18684 L-threonine + 0.0079397 2-Demethylmenaquinone 8 + 0.0079397 Menaquinone 8 + 0.056954 L-cysteine + 0.1934 L-argininium(1+) + 0.14833 L-asparagine + 0.1135 L-methionine + 0.0079397 calcium(2+) + 0.0085871 Phosphatidylglycerol (dioctadecanoyl, n-C18:0) + 0.0085871 cardiolipin (tetraoctadecanoyl, n-C18:0) + 0.0085871 Phosphatidylglycerol (14-methyl-hexadecanoyl, anteiso-C17) + 0.0085871 cardiolipin (14-methyl-hexadecanoyl, anteiso-C17) + 0.0085871 Phosphatidylglycerol (15-methyl-hexadecanoyl, iso-C17) + 0.0085871 cardiolipin (15-methyl-hexadecanoyl, iso-C17) + 0.0079397 Co2+ + 0.028225 UTP + 0.0079397 Cu2+ + 0.3237 L-lysinium(1+) + 0.0079397 Ubiquinone-8 + 0.0079397 Fe2+ + 0.0079397 Protoheme + 0.0079397 Fe3+ + 0.0079397 Reduced glutathione + 0.21675 L-serine + 0.17619 L-phenylalanine + 0.16103 L-proline + 0.11104 L-tyrosine + 0.0079397 potassium + 0.27043 L-isoleucine + 0.0018061 Undecaprenyl diphosphate + 0.0079397 5-Methyltetrahydrofolate + 0.0079397 magnesium + 0.0079397 Mn2+ + 0.0079397 Pyridoxal 5'-phosphate + 0.0018061 Peptidoglycan polymer (n subunits) + 0.0085871 phosphatidylethanolamine (dioctadecanoyl, n-C18:0) + 0.0085871 Phosphatidylethanolamine (14-methyl-hexadecanoyl, anteiso-C17) + 0.0085871 Phosphatidylethanolamine (15-methyl-hexadecanoyl, iso-C17) + 0.0079397 Riboflavin + 0.0079397 Siroheme + 0.0079397 sulfate + 0.0079397 Spermidine + 0.0018061 Stearoyllipoteichoic acid (n=24), linked, unsubstituted + 0.0018061 Anteisoheptadecanoyllipoteichoic acid (n=24), linked, unsubstituted + 0.0018061 Isoheptadecanoyllipoteichoic acid (n=24), linked, unsubstituted + 0.0018061 Stearoyllipoteichoic acid (n=24), linked, glucose substituted + 0.0018061 Anteisoheptadecanoyllipoteichoic acid (n=24), linked, glucose substituted + 0.0018061 Isoheptadecanoyllipoteichoic acid (n=24), linked, glucose substituted + 0.0018061 Stearoyllipoteichoic acid (n=24), linked, D-alanine substituted + 0.0018061 Anteisoheptadecanoyllipoteichoic acid (n=24), linked, D-alanine substituted + 0.0018061 Isoheptadecanoyllipoteichoic acid (n=24), linked, D-alanine substituted + 0.0018061 minor teichoic acid (acetylgalactosamine glucose phosphate, n=30) + 0.0018061 Stearoyllipoteichoic acid (n=24), linked, N-acetyl-D-glucosamine + 0.0018061 Anteisoheptadecanoyllipoteichoic acid (n=24), linked, N-acetyl-D-glucosamine + 0.0018061 Isoheptadecanoyllipoteichoic acid (n=24), linked, N-acetyl-D-glucosamine + 0.0018061 glycerol teichoic acid (n=45), linked, D-ala substituted + 0.0018061 glycerol teichoic acid (n=45), linked, glucose substituted + 0.0018061 glycerol teichoic acid (n=45), linked, unsubstituted + 0.054496 L-tryptophan + 0.30772 L-valine + 0.0079397 Zinc + DNA replication + Protein biosynthesis + 0.0079397 Chloride + RNA transcription -> 41.257 proton + 41.2491 hydrogenphosphate + 0.18489 Diphosphate + 41.257 ADP + 0.0079397 apoprotein + 0.0079397 Cobinamide + Produced biomass + 0.0079397 5,6-Dimethylbenzimidazole + 0.0072242 Peptidoglycan polymer (n-1 subunits)  (cytosol)

7. O-Acetyl-L-homoserine acetate-lyase
   O-Acetyl-L-homoserine + Reduced thioredoxin + thiosulfate(2-) <-> proton + acetate + L-homocysteine + Oxidized thioredoxin + Sulfite  (cytosol)
   Genes: 645462.11.peg.1854

8. Peptide-methionine thioredoxin-disulfide S-oxidoreductase
   Water + Oxidized thioredoxin + Peptide-L-methionine <-> Reduced thioredoxin + Peptide-L-methionine (R)-S-oxide  (cytosol)
   Genes: 645462.11.peg.2157